Cardiolipin Biosynthesis CL(22:5(7Z,10Z,13Z,16Z,19Z)/16:1(9Z)/22:5(7Z,10Z,13Z,16Z,19Z)/18:4(6Z,9Z,12Z,15Z)) (SMP0237093)

Organism: Homo sapiens
Category: Metabolite Pathway / Metabolic

Description:
Cardiolipin (CL) is an important component of the inner mitochondrial membrane where it constitutes about 20% of the total lipid composition. It is essential for the optimal function of numerous enzymes that are involved in mitochondrial energy metabolism (Wikipedia). Cardiolipin biosynthesis occurs mainly in the mitochondria, but there also exists an alternative synthesis route for CDP-diacylglycerol that takes place in the endoplasmic reticulum. This second route may supplement this pathway. All membrane-localized enzymes are coloured dark green in the image. First, dihydroxyacetone phosphate (or glycerone phosphate) from glycolysis is used by the cytosolic enzyme glycerol-3-phosphate dehydrogenase [NAD(+)] to synthesize sn-glycerol 3-phosphate. Second, the mitochondrial outer membrane enzyme glycerol-3-phosphate acyltransferase esterifies an acyl-group to the sn-1 position of sn-glycerol 3-phosphate to form 1-acyl-sn-glycerol 3-phosphate (lysophosphatidic acid or LPA). Third, the enzyme 1-acyl-sn-glycerol-3-phosphate acyltransferase converts LPA into phosphatidic acid (PA or 1,2-diacyl-sn-glycerol 3-phosphate) by esterifying an acyl-group to the sn-2 position of the glycerol backbone. PA is then transferred to the inner mitochondrial membrane to continue cardiolipin synthesis. Fourth, magnesium-dependent phosphatidate cytidylyltransferase catalyzes the conversion of PA into CDP-diacylglycerol. Fifth, CDP-diacylglycerol--glycerol-3-phosphate 3-phosphatidyltransferase synthesizes phosphatidylglycerophosphate (PGP). Sixth, phosphatidylglycerophosphatase and protein-tyrosine phosphatase dephosphorylates PGP to form phosphatidylglycerol (PG). Last, cardiolipin synthase catalyzes the synthesis of cardiolipin by transferring a phosphatidyl group from a second CDP-diacylglycerol to PG. It requires a divalent metal cation cofactor.

Reactions among these elements:
1. Dihydroxyacetone phosphate + NADH => Glycerol 3-phosphate + NAD; enzyme: Glycerol-3-phosphate dehydrogenase [NAD(+)], cytoplasmic (GPD1)
2. Clupanodonoyl-CoA + Glycerol 3-phosphate => Coenzyme A + LysoPA(22:5(7Z,10Z,13Z,16Z,19Z)/0:0); enzyme: Glycerol-3-phosphate acyltransferase (GPAM)
3. LysoPA(22:5(7Z,10Z,13Z,16Z,19Z)/0:0) + Palmitoleyl-CoA => PA(22:5(7Z,10Z,13Z,16Z,19Z)/16:1(9Z)) + Coenzyme A; enzyme: 1-Acyl-sn-glycerol-3-phosphate acyltransferase epsilon (AGPAT5)
4. Cytidine triphosphate + PA(22:5(7Z,10Z,13Z,16Z,19Z)/16:1(9Z)) => Pyrophosphate + CDP-DG(22:5(7Z,10Z,13Z,16Z,19Z)/16:1(9Z)); enzyme: Phosphatidate cytidylyltransferase 2 (CDS2)
5. CDP-DG(22:5(7Z,10Z,13Z,16Z,19Z)/16:1(9Z)) + Glycerol 3-phosphate => PGP(22:5(7Z,10Z,13Z,16Z,19Z)/16:1(9Z)) + Cytidine monophosphate; enzyme: CDP-diacylglycerol--glycerol-3-phosphate 3-phosphatidyltransferase, mitochondrial (PGS1)

Proteins:
Glycerol-3-phosphate dehydrogenase [NAD(+)], cytoplasmic (GPD1, P21695); 1-Acyl-sn-glycerol-3-phosphate acyltransferase epsilon (AGPAT5, Q9NUQ2); Phosphatidate cytidylyltransferase 2 (CDS2, O95674); CDP-diacylglycerol--glycerol-3-phosphate 3-phosphatidyltransferase, mitochondrial (PGS1, Q32NB8); Phosphatidylglycerophosphatase and protein-tyrosine phosphatase 1 (PTPMT1, Q8WUK0); Cardiolipin synthase (CRLS1, Q9UJA2); Glycerol-3-phosphate acyltransferase

Genes in the diagram:
GPAM

Metabolites:
CDP-DG(22:5(7Z,10Z,13Z,16Z,19Z)/16:1(9Z)); Clupanodonoyl-CoA; Coenzyme A; Cytidine monophosphate; Cytidine triphosphate; Dihydroxyacetone phosphate; Glycerol 3-phosphate; Hydrogen Ion; LysoPA(22:5(7Z,10Z,13Z,16Z,19Z)/0:0); NAD; NADH; PA(22:5(7Z,10Z,13Z,16Z,19Z)/16:1(9Z)); Palmitoleyl-CoA; PG(16:0/16:0); PGP(22:5(7Z,10Z,13Z,16Z,19Z)/16:1(9Z)); Phosphate; Pyrophosphate; Water

References:
PMID 16678169, PMID 21173190, PMID 22409430, PMID 16460752, PMID 24549054, PMID 7772607, PMID 14702039, PMID 17974005